A KEGG organism pathway
Organism: Anabaena sp. WA102 (Prokaryotes > Bacteria > Cyanobacteriota > Anabaena) (part 1 of 3)
Projected from a reference pathway through KEGG orthologs, so not all of it need apply to this organism.

## Reaction sequence 1 (genes listed for only part of it)
Step 1: Geranylgeranyl diphosphate <=> Prephytoene diphosphate. 2 Geranylgeranyl diphosphate <=> Diphosphate + Prephytoene diphosphate (R02065, EC 2.5.1.32). Catalysed by 15-cis-phytoene synthase: AA650_04100.
Step 2: Prephytoene diphosphate <=> 15-cis-Phytoene. Prephytoene diphosphate <=> Diphosphate + 15-cis-Phytoene (R04218, EC 2.5.1.32). Catalysed by 15-cis-phytoene synthase: AA650_04100.
Step 3: 15-cis-Phytoene <=> 15,9'-dicis-Phytofluene. 15-cis-Phytoene + Plastoquinone <=> 15,9'-dicis-Phytofluene + Plastoquinol (R09653, EC 1.3.5.5). Catalysed by 15-cis-phytoene desaturase: AA650_04095.
Step 4: 15,9'-dicis-Phytofluene <=> 9,15,9'-tricis-zeta-Carotene. 15,9'-dicis-Phytofluene + Plastoquinone <=> 9,15,9'-tricis-zeta-Carotene + Plastoquinol (R09654, EC 1.3.5.5). Catalysed by 15-cis-phytoene desaturase: AA650_04095.
Step 5: 9,15,9'-tricis-zeta-Carotene <=> 9,9'-dicis-zeta-Carotene (R09655, EC 5.2.1.12). Catalysed by zeta-carotene isomerase: AA650_15905.
Step 6: 9,9'-dicis-zeta-Carotene <=> 7,9,9'-tricis-Neurosporene. 9,9'-dicis-zeta-Carotene + Quinone <=> 7,9,9'-tricis-Neurosporene + Hydroquinone (R09656, EC 1.3.5.6). Catalysed by zeta-carotene desaturase: AA650_01540.
Step 7: 7,9,9'-tricis-Neurosporene <=> 7,9,7',9'-tetracis-Lycopene. 7,9,9'-tricis-Neurosporene + Quinone <=> 7,9,7',9'-tetracis-Lycopene + Hydroquinone (R09658, EC 1.3.5.6). Catalysed by zeta-carotene desaturase: AA650_01540.
Step 8: 7,9,7',9'-tetracis-Lycopene <=> Lycopene (R07512, EC 5.2.1.13). Catalysed by prolycopene isomerase: AA650_14375.
Step 9: From the product of step 2: 15-cis-Phytoene <=> all-trans-Phytofluene. Reaction R09692. No gene is listed for this step.
Step 10: all-trans-Phytofluene <=> all-trans-zeta-Carotene. all-trans-Phytofluene + Acceptor <=> all-trans-zeta-Carotene + Reduced acceptor (R04787, EC 1.3.5.5). Catalysed by 15-cis-phytoene desaturase: AA650_04095.
Step 11: all-trans-zeta-Carotene <=> all-trans-Neurosporene. all-trans-zeta-Carotene + Reduced acceptor + Oxygen <=> all-trans-Neurosporene + 2 H2O + Acceptor (R04798, EC 1.3.5.6). Catalysed by zeta-carotene desaturase: AA650_01540.
Step 12: all-trans-Neurosporene <=> Lycopene. all-trans-Neurosporene + Reduced acceptor + Oxygen <=> Lycopene + Acceptor + 2 H2O (R04800, EC 1.3.5.6). Catalysed by zeta-carotene desaturase: AA650_01540.

## Reaction sequence 2
Step 1: L-Glutamate <=> L-Glutamyl-tRNA(Glu). tRNA(Glu) + L-Glutamate + ATP <=> L-Glutamyl-tRNA(Glu) + Diphosphate + AMP (R05578, EC 6.1.1.17). Catalysed by glutamyl-tRNA synthetase: AA650_05575.
Step 2: L-Glutamyl-tRNA(Glu) <=> (S)-4-Amino-5-oxopentanoate. L-Glutamyl-tRNA(Glu) + NADPH + H+ <=> (S)-4-Amino-5-oxopentanoate + tRNA(Glu) + NADP+ (R04109, EC 1.2.1.70). Catalysed by glutamyl-tRNA reductase: AA650_17395.
Step 3: (S)-4-Amino-5-oxopentanoate <=> 5-Aminolevulinate. 5-Aminolevulinate <=> (S)-4-Amino-5-oxopentanoate (R02272, EC 5.4.3.8). Catalysed by glutamate-1-semialdehyde 2,1-aminomutase: AA650_21425.
Step 4: 5-Aminolevulinate <=> Porphobilinogen. 2 5-Aminolevulinate <=> Porphobilinogen + 2 H2O (R00036, EC 4.2.1.24). Catalysed by porphobilinogen synthase: AA650_23230, AA650_24065.
Step 5: Porphobilinogen <=> Hydroxymethylbilane. 4 Porphobilinogen + H2O <=> Hydroxymethylbilane + 4 Ammonia (R00084, EC 2.5.1.61). Catalysed by hydroxymethylbilane synthase: AA650_21105.
Step 6: Hydroxymethylbilane <=> Uroporphyrinogen III. Hydroxymethylbilane <=> Uroporphyrinogen III + H2O (R03165, EC 4.2.1.75). Catalysed by uroporphyrinogen-III synthase: AA650_10955.
Step 7: Uroporphyrinogen III <=> Coproporphyrinogen III. Uroporphyrinogen III <=> Coproporphyrinogen III + 4 CO2 (R03197, EC 4.1.1.37). Catalysed by uroporphyrinogen decarboxylase: AA650_00365.
Step 8: Coproporphyrinogen III <=> Protoporphyrinogen IX. Coproporphyrinogen III + Oxygen <=> Protoporphyrinogen IX + 2 CO2 + 2 H2O (R03220, EC 1.3.3.3). Catalysed by coproporphyrinogen III oxidase: AA650_11240. Alternatively: Coproporphyrinogen III + 2 S-Adenosyl-L-methionine <=> Protoporphyrinogen IX + 2 CO2 + 2 L-Methionine + 2 5'-Deoxyadenosine (R06895, EC 1.3.98.3). Catalysed by oxygen-independent coproporphyrinogen III oxidase: AA650_00570.
Step 9: Protoporphyrinogen IX => Protoporphyrin. Protoporphyrinogen IX + 3 Acceptor <=> Protoporphyrin + 3 Reduced acceptor (R12605, EC 1.3.99.-). Catalysed by protoporphyrinogen IX oxidase: AA650_22080.
Step 10: Protoporphyrin <=> Heme. Protoporphyrin + Fe2+ <=> Heme + 2 H+ (R00310, EC 4.98.1.1). Catalysed by protoporphyrin/coproporphyrin ferrochelatase: AA650_01790, AA650_03735.

## Reaction sequence 3 (genes listed for only part of it)
Step 1: Chorismate <=> Isochorismate (R01717, EC 5.4.4.2). Catalysed by menaquinone-specific isochorismate synthase: AA650_07795.
Step 2: Isochorismate <=> 2-Succinyl-5-enolpyruvyl-6-hydroxy-3-cyclohexene-1-carboxylate. Isochorismate + 2-Oxoglutarate <=> 2-Succinyl-5-enolpyruvyl-6-hydroxy-3-cyclohexene-1-carboxylate + CO2 (R08165, EC 2.2.1.9). Catalysed by 2-succinyl-5-enolpyruvyl-6-hydroxy-3-cyclohexene-1-carboxylate synthase: AA650_18110.
Step 3: 2-Succinyl-5-enolpyruvyl-6-hydroxy-3-cyclohexene-1-carboxylate <=> (1R,6R)-6-Hydroxy-2-succinylcyclohexa-2,4-diene-1-carboxylate. 2-Succinyl-5-enolpyruvyl-6-hydroxy-3-cyclohexene-1-carboxylate <=> (1R,6R)-6-Hydroxy-2-succinylcyclohexa-2,4-diene-1-carboxylate + Pyruvate (R08166, EC 4.2.99.20). Catalysed by 2-succinyl-6-hydroxy-2,4-cyclohexadiene-1-carboxylate synthase: AA650_24575.
Step 4: (1R,6R)-6-Hydroxy-2-succinylcyclohexa-2,4-diene-1-carboxylate <=> 2-Succinylbenzoate. 2-Succinylbenzoate + H2O <=> (1R,6R)-6-Hydroxy-2-succinylcyclohexa-2,4-diene-1-carboxylate (R04031, EC 4.2.1.113). Catalysed by o-succinylbenzoate synthase: AA650_07785.
Step 5: 2-Succinylbenzoate <=> 2-Succinylbenzoyl-CoA. ATP + 2-Succinylbenzoate + CoA <=> AMP + Diphosphate + 2-Succinylbenzoyl-CoA (R04030, EC 6.2.1.26). Catalysed by o-succinylbenzoate---CoA ligase: AA650_07780.
Step 6: 2-Succinylbenzoyl-CoA <=> 1,4-Dihydroxy-2-naphthoyl-CoA. 2-Succinylbenzoyl-CoA <=> 1,4-Dihydroxy-2-naphthoyl-CoA + H2O (R07263, EC 4.1.3.36). Catalysed by naphthoate synthase: AA650_15780.
Step 7: 1,4-Dihydroxy-2-naphthoyl-CoA <=> 1,4-Dihydroxy-2-naphthoate. 1,4-Dihydroxy-2-naphthoyl-CoA + H2O <=> 1,4-Dihydroxy-2-naphthoate + CoA (R07262, EC 3.1.2.28). Catalysed by 1,4-dihydroxy-2-naphthoyl-CoA hydrolase: AA650_07775.
Step 8: 1,4-Dihydroxy-2-naphthoate => 2-Carboxy-1,4-naphthoquinone. Reaction R12254. No gene is listed for this step.
Step 9: 2-Carboxy-1,4-naphthoquinone + Phytyl diphosphate <=> 2-Phytyl-1,4-naphthoquinone. Phytyl diphosphate + 2-Carboxy-1,4-naphthoquinone <=> 2-Phytyl-1,4-naphthoquinone + Diphosphate + CO2 (R12255, EC 2.5.1.130). Catalysed by 2-carboxy-1,4-naphthoquinone phytyltransferase: AA650_07790.
Step 10: 2-Phytyl-1,4-naphthoquinone <=> Demethylphylloquinol. 2-Phytyl-1,4-naphthoquinone + NADPH + H+ <=> Demethylphylloquinol + NADP+ (R11061, EC 1.6.5.12). Catalysed by demethylphylloquinone reductase: AA650_17225.
Step 11: Demethylphylloquinol <=> Phylloquinol. Demethylphylloquinol + S-Adenosyl-L-methionine <=> Phylloquinol + S-Adenosyl-L-homocysteine (R04994, EC 2.1.1.329). Catalysed by demethylphylloquinol methyltransferase: AA650_24965.

## Reaction sequence 4
Step 1: D-Glyceraldehyde 3-phosphate + Pyruvate <=> 1-Deoxy-D-xylulose 5-phosphate. Pyruvate + D-Glyceraldehyde 3-phosphate <=> 1-Deoxy-D-xylulose 5-phosphate + CO2 (R05636, EC 2.2.1.7). Catalysed by 1-deoxy-D-xylulose-5-phosphate synthase: AA650_21840.
Step 2: 1-Deoxy-D-xylulose 5-phosphate <=> 2-C-Methyl-D-erythritol 4-phosphate. 2-C-Methyl-D-erythritol 4-phosphate + NADP+ <=> 1-Deoxy-D-xylulose 5-phosphate + NADPH + H+ (R05688, EC 1.1.1.267). Catalysed by 1-deoxy-D-xylulose-5-phosphate reductoisomerase: AA650_04665.
Step 3: 2-C-Methyl-D-erythritol 4-phosphate <=> 4-(Cytidine 5'-diphospho)-2-C-methyl-D-erythritol. 2-C-Methyl-D-erythritol 4-phosphate + CTP <=> 4-(Cytidine 5'-diphospho)-2-C-methyl-D-erythritol + Diphosphate (R05633, EC 2.7.7.60). Catalysed by 2-C-methyl-D-erythritol 4-phosphate cytidylyltransferase: AA650_15400.
Step 4: 4-(Cytidine 5'-diphospho)-2-C-methyl-D-erythritol <=> 2-Phospho-4-(cytidine 5'-diphospho)-2-C-methyl-D-erythritol. 4-(Cytidine 5'-diphospho)-2-C-methyl-D-erythritol + ATP <=> 2-Phospho-4-(cytidine 5'-diphospho)-2-C-methyl-D-erythritol + ADP (R05634, EC 2.7.1.148). Catalysed by 4-diphosphocytidyl-2-C-methyl-D-erythritol kinase: AA650_12530.
Step 5: 2-Phospho-4-(cytidine 5'-diphospho)-2-C-methyl-D-erythritol <=> 2-C-Methyl-D-erythritol 2,4-cyclodiphosphate. 2-Phospho-4-(cytidine 5'-diphospho)-2-C-methyl-D-erythritol <=> 2-C-Methyl-D-erythritol 2,4-cyclodiphosphate + CMP (R05637, EC 4.6.1.12). Catalysed by 2-C-methyl-D-erythritol 2,4-cyclodiphosphate synthase: AA650_09205.
Step 6: 2-C-Methyl-D-erythritol 2,4-cyclodiphosphate <=> 1-Hydroxy-2-methyl-2-butenyl 4-diphosphate. 2-C-Methyl-D-erythritol 2,4-cyclodiphosphate + 2 Reduced ferredoxin <=> 1-Hydroxy-2-methyl-2-butenyl 4-diphosphate + H2O + 2 Oxidized ferredoxin (R08689, EC 1.17.7.1). Catalysed by (E)-4-hydroxy-3-methylbut-2-enyl-diphosphate synthase: AA650_14775. Alternatively: 1-Hydroxy-2-methyl-2-butenyl 4-diphosphate + H2O + Oxidized flavodoxin <=> 2-C-Methyl-D-erythritol 2,4-cyclodiphosphate + Reduced flavodoxin (R10859, EC 1.17.7.3). Catalysed by (E)-4-hydroxy-3-methylbut-2-enyl-diphosphate synthase: AA650_14775.
Step 7: 1-Hydroxy-2-methyl-2-butenyl 4-diphosphate <=> Isopentenyl diphosphate. 1-Hydroxy-2-methyl-2-butenyl 4-diphosphate + 2 Reduced ferredoxin + 2 H+ <=> Isopentenyl diphosphate + 2 Oxidized ferredoxin + H2O (R05884, EC 1.17.7.4). Catalysed by 4-hydroxy-3-methylbut-2-en-1-yl diphosphate reductase: AA650_04790.
Step 8: Isopentenyl diphosphate <=> Dimethylallyl diphosphate (R01123, EC 5.3.3.2). Catalysed by isopentenyl-diphosphate Delta-isomerase: AA650_12245.

## Reaction sequence 5
Step 1: L-Aspartate <=> 4-Phospho-L-aspartate. ATP + L-Aspartate <=> ADP + 4-Phospho-L-aspartate (R00480, EC 2.7.2.4). Catalysed by aspartate kinase: AA650_04595.
Step 2: 4-Phospho-L-aspartate <=> L-Aspartate 4-semialdehyde. L-Aspartate 4-semialdehyde + Orthophosphate + NADP+ <=> 4-Phospho-L-aspartate + NADPH + H+ (R02291, EC 1.2.1.11). Catalysed by aspartate-semialdehyde dehydrogenase: AA650_22375.
Step 3: L-Aspartate 4-semialdehyde <=> (2S,4S)-4-Hydroxy-2,3,4,5-tetrahydrodipicolinate. L-Aspartate 4-semialdehyde + Pyruvate <=> (2S,4S)-4-Hydroxy-2,3,4,5-tetrahydrodipicolinate + H2O (R10147, EC 4.3.3.7). Catalysed by 4-hydroxy-tetrahydrodipicolinate synthase: AA650_22370.
Step 4: (2S,4S)-4-Hydroxy-2,3,4,5-tetrahydrodipicolinate <=> 2,3,4,5-Tetrahydrodipicolinate. 2,3,4,5-Tetrahydrodipicolinate + NAD+ + H2O <=> (2S,4S)-4-Hydroxy-2,3,4,5-tetrahydrodipicolinate + NADH + H+ (R04198, EC 1.17.1.8). Catalysed by 4-hydroxy-tetrahydrodipicolinate reductase: AA650_22530. Alternatively: 2,3,4,5-Tetrahydrodipicolinate + NADP+ + H2O <=> (2S,4S)-4-Hydroxy-2,3,4,5-tetrahydrodipicolinate + NADPH + H+ (R04199, EC 1.17.1.8). Catalysed by 4-hydroxy-tetrahydrodipicolinate reductase: AA650_22530.
Step 5: 2,3,4,5-Tetrahydrodipicolinate <=> LL-2,6-Diaminoheptanedioate. LL-2,6-Diaminoheptanedioate + 2-Oxoglutarate <=> 2,3,4,5-Tetrahydrodipicolinate + L-Glutamate + H2O (R07613, EC 2.6.1.83). Catalysed by LL-diaminopimelate aminotransferase: AA650_12085, AA650_22150.
Step 6: LL-2,6-Diaminoheptanedioate <=> meso-2,6-Diaminoheptanedioate (R02735, EC 5.1.1.7). Catalysed by diaminopimelate epimerase: AA650_13265.
Step 7: meso-2,6-Diaminoheptanedioate <=> L-Lysine. meso-2,6-Diaminoheptanedioate <=> L-Lysine + CO2 (R00451, EC 4.1.1.20). Catalysed by diaminopimelate decarboxylase: AA650_00110, AA650_19585.

## Reaction sequence 6
Step 1: Chorismate <=> Anthranilate. Chorismate + Ammonia <=> Anthranilate + Pyruvate + H2O (R00985, EC 4.1.3.27). Catalysed by anthranilate synthase component I: AA650_10930; anthranilate synthase component II: AA650_04765. Alternatively: Chorismate + L-Glutamine <=> Anthranilate + Pyruvate + L-Glutamate (R00986, EC 4.1.3.27). Catalysed by anthranilate synthase component I: AA650_10930; anthranilate synthase component II: AA650_04765.
Step 2: Anthranilate <=> N-(5-Phospho-D-ribosyl)anthranilate. N-(5-Phospho-D-ribosyl)anthranilate + Diphosphate <=> Anthranilate + 5-Phospho-alpha-D-ribose 1-diphosphate (R01073, EC 2.4.2.18). Catalysed by anthranilate phosphoribosyltransferase: AA650_09665.
Step 3: N-(5-Phospho-D-ribosyl)anthranilate <=> 1-(2-Carboxyphenylamino)-1-deoxy-D-ribulose 5-phosphate (R03509, EC 5.3.1.24). Catalysed by phosphoribosylanthranilate isomerase: AA650_00550.
Step 4: 1-(2-Carboxyphenylamino)-1-deoxy-D-ribulose 5-phosphate <=> Indoleglycerol phosphate. 1-(2-Carboxyphenylamino)-1-deoxy-D-ribulose 5-phosphate <=> Indoleglycerol phosphate + CO2 + H2O (R03508, EC 4.1.1.48). Catalysed by indole-3-glycerol phosphate synthase: AA650_10205, AA650_12555.
Step 5: Indoleglycerol phosphate <=> L-Tryptophan. L-Serine + Indoleglycerol phosphate <=> L-Tryptophan + D-Glyceraldehyde 3-phosphate + H2O (R02722, EC 4.2.1.20). Catalysed by tryptophan synthase alpha chain: AA650_23065; tryptophan synthase beta chain: AA650_22725.

## Reaction sequence 7
Step 1: L-Aspartate <=> 4-Phospho-L-aspartate. Reaction R00480 (AA650_04595), as in step 1 of reaction sequence 5.
Step 2: 4-Phospho-L-aspartate <=> L-Aspartate 4-semialdehyde. Reaction R02291 (AA650_22375), as in step 2 of reaction sequence 5.
Step 3: L-Aspartate 4-semialdehyde <=> L-Homoserine. L-Homoserine + NAD+ <=> L-Aspartate 4-semialdehyde + NADH + H+ (R01773, EC 1.1.1.3). Catalysed by homoserine dehydrogenase: AA650_02895. Alternatively: L-Homoserine + NADP+ <=> L-Aspartate 4-semialdehyde + NADPH + H+ (R01775, EC 1.1.1.3). Catalysed by homoserine dehydrogenase: AA650_02895.
Step 4: L-Homoserine <=> O-Phospho-L-homoserine. ATP + L-Homoserine <=> ADP + O-Phospho-L-homoserine (R01771, EC 2.7.1.39). Catalysed by homoserine kinase: AA650_04730.
Step 5: O-Phospho-L-homoserine <=> L-Threonine. O-Phospho-L-homoserine + H2O <=> L-Threonine + Orthophosphate (R01466, EC 4.2.3.1). Catalysed by threonine synthase: AA650_16620, AA650_22035.

## Reaction sequence 8
Step 1: Ammonia <=> L-Glutamine. ATP + L-Glutamate + Ammonia <=> ADP + Orthophosphate + L-Glutamine (R00253, EC 6.3.1.2). Catalysed by glutamine synthetase: AA650_19710.
Step 2: L-Glutamine <=> Carbamoyl phosphate. 2 ATP + L-Glutamine + HCO3- + H2O <=> 2 ADP + Orthophosphate + L-Glutamate + Carbamoyl phosphate (R00575, EC 6.3.5.5). Catalysed by carbamoyl-phosphate synthase large subunit: AA650_00105, carB (AA650_11985); carbamoyl-phosphate synthase small subunit: AA650_09645.
Step 3: Carbamoyl phosphate <=> L-Citrulline. Carbamoyl phosphate + L-Ornithine <=> Orthophosphate + L-Citrulline (R01398, EC 2.1.3.3). Catalysed by ornithine carbamoyltransferase: AA650_02255.
Step 4: L-Citrulline <=> N-(L-Arginino)succinate. ATP + L-Citrulline + L-Aspartate <=> AMP + Diphosphate + N-(L-Arginino)succinate (R01954, EC 6.3.4.5). Catalysed by argininosuccinate synthase: AA650_24850.
Step 5: N-(L-Arginino)succinate <=> L-Arginine. N-(L-Arginino)succinate <=> Fumarate + L-Arginine (R01086, EC 4.3.2.1). Catalysed by argininosuccinate lyase: AA650_09175.
Step 6: L-Arginine <=> CO2 + Ammonia. L-Arginine + 2 H2O <=> L-Ornithine + CO2 + 2 Ammonia (R13308, EC 3.5.3.27). Catalysed by arginine dihydrolase / ornithine cyclodeaminase: AA650_06965.

## Reaction sequence 9
Step 1: 3-Methyl-2-oxobutanoic acid + Acetyl-CoA <=> alpha-Isopropylmalate. alpha-Isopropylmalate + CoA <=> Acetyl-CoA + 3-Methyl-2-oxobutanoic acid + H2O (R01213, EC 2.3.3.13). Catalysed by 2-isopropylmalate synthase: AA650_00275, AA650_07665.
Step 2: alpha-Isopropylmalate <=> (2R,3S)-3-Isopropylmalate. alpha-Isopropylmalate <=> 2-Isopropylmaleate + H2O (R03968, EC 4.2.1.33). Catalysed by 3-isopropylmalate/(R)-2-methylmalate dehydratase large subunit: AA650_03505; 3-isopropylmalate/(R)-2-methylmalate dehydratase small subunit: AA650_03510. Then: (2R,3S)-3-Isopropylmalate <=> 2-Isopropylmaleate + H2O (R04001, EC 4.2.1.33). Catalysed by 3-isopropylmalate/(R)-2-methylmalate dehydratase large subunit: AA650_03505; 3-isopropylmalate/(R)-2-methylmalate dehydratase small subunit: AA650_03510.
Step 3: (2R,3S)-3-Isopropylmalate => 4-Methyl-2-oxopentanoate. (2R,3S)-3-Isopropylmalate + NAD+ <=> (2S)-2-Isopropyl-3-oxosuccinate + NADH + H+ (R04426, EC 1.1.1.85). Catalysed by 3-isopropylmalate dehydrogenase: AA650_06185. Then: 4-Methyl-2-oxopentanoate + CO2 <=> (2S)-2-Isopropyl-3-oxosuccinate (R01652). Non-enzymatic.

## Reaction sequence 10
Step 1: D-Glucose 1-phosphate <=> dTDP-glucose. dTTP + D-Glucose 1-phosphate <=> Diphosphate + dTDP-glucose (R02328, EC 2.7.7.24). Catalysed by glucose-1-phosphate thymidylyltransferase: AA650_13110.
Step 2: dTDP-glucose <=> dTDP-4-oxo-6-deoxy-D-glucose. dTDP-glucose <=> dTDP-4-oxo-6-deoxy-D-glucose + H2O (R06513, EC 4.2.1.46). Catalysed by dTDP-glucose 4,6-dehydratase: AA650_12560.
Step 3: dTDP-4-oxo-6-deoxy-D-glucose <=> dTDP-4-dehydro-beta-L-rhamnose (R06514, EC 5.1.3.13). Catalysed by dTDP-4-dehydrorhamnose 3,5-epimerase: AA650_13100, AA650_23905.
Step 4: dTDP-4-dehydro-beta-L-rhamnose <=> dTDP-L-rhamnose. dTDP-L-rhamnose + NADP+ <=> dTDP-4-dehydro-beta-L-rhamnose + NADPH + H+ (R02777, EC 1.1.1.133). Catalysed by dTDP-4-dehydrorhamnose reductase: AA650_13105.

## Reaction sequence 11
Step 1: Lycopene <=> gamma-Carotene (R05341, EC 5.5.1.19). Catalysed by lycopene cyclase CruA: AA650_07590; lycopene cyclase CruP: AA650_15095.
Step 2: gamma-Carotene <=> beta-Carotene (R03824, EC 5.5.1.19). Catalysed by lycopene cyclase CruA: AA650_07590; lycopene cyclase CruP: AA650_15095.
Step 3: beta-Carotene <=> beta-Cryptoxanthin. beta-Carotene + 2 Reduced ferredoxin + H+ + Oxygen <=> beta-Cryptoxanthin + 2 Oxidized ferredoxin + H2O (R07558, EC 1.14.13.-). Catalysed by beta-carotene hydroxylase: AA650_13155.
Step 4: beta-Cryptoxanthin <=> Zeaxanthin. beta-Cryptoxanthin + 2 Reduced ferredoxin + H+ + Oxygen <=> Zeaxanthin + 2 Oxidized ferredoxin + H2O (R07559, EC 1.14.13.-). Catalysed by beta-carotene hydroxylase: AA650_13155.

## Reaction sequence 12
Step 1: Dimethylallyl diphosphate + Isopentenyl diphosphate <=> Geranyl diphosphate. Dimethylallyl diphosphate + Isopentenyl diphosphate <=> Diphosphate + Geranyl diphosphate (R01658, EC 2.5.1.1). Catalysed by geranylgeranyl diphosphate synthase, type II: AA650_05825.
Step 2: Geranyl diphosphate + Isopentenyl diphosphate <=> trans,trans-Farnesyl diphosphate. Geranyl diphosphate + Isopentenyl diphosphate <=> Diphosphate + trans,trans-Farnesyl diphosphate (R02003, EC 2.5.1.10). Catalysed by geranylgeranyl diphosphate synthase, type II: AA650_05825.
Step 3: trans,trans-Farnesyl diphosphate + Isopentenyl diphosphate <=> Geranylgeranyl diphosphate. trans,trans-Farnesyl diphosphate + Isopentenyl diphosphate <=> Diphosphate + Geranylgeranyl diphosphate (R02061, EC 2.5.1.29). Catalysed by geranylgeranyl diphosphate synthase, type II: AA650_05825.

## Reaction sequence 13
Step 1: L-Serine <=> O-Acetyl-L-serine. L-Serine + Acetyl-CoA <=> O-Acetyl-L-serine + CoA (R00586, EC 2.3.1.30). Catalysed by serine O-acetyltransferase: AA650_03835, AA650_19210.
Step 2: O-Acetyl-L-serine + Hydrogen sulfide <=> L-Cysteine. O-Acetyl-L-serine + Hydrogen sulfide <=> L-Cysteine + Acetate (R00897, EC 2.5.1.47). Catalysed by cysteine synthase: AA650_00245, AA650_01710, AA650_19115.

## Reaction sequence 14 (genes listed for only part of it)
Step 1: Phytyl diphosphate + Homogentisate <=> 2-Methyl-6-phytylquinol. Phytyl diphosphate + Homogentisate <=> 2-Methyl-6-phytylquinol + Diphosphate + CO2 (R07500, EC 2.5.1.115). Catalysed by homogentisate phytyltransferase / homogentisate geranylgeranyltransferase: ubiA (AA650_08020).
Step 2: 2-Methyl-6-phytylquinol <=> 2,3-Dimethyl-5-phytylquinol. Reaction R07501. No gene is listed for this step.
Step 3: 2,3-Dimethyl-5-phytylquinol <=> gamma-Tocopherol (R07502, EC 5.5.1.24). Catalysed by tocopherol cyclase: AA650_24360.
Step 4: gamma-Tocopherol <=> alpha-Tocopherol. S-Adenosyl-L-methionine + gamma-Tocopherol <=> S-Adenosyl-L-homocysteine + alpha-Tocopherol (R07236, EC 2.1.1.95). Catalysed by tocopherol O-methyltransferase: AA650_08025.
Step 5: From the product of step 1: 2-Methyl-6-phytylquinol <=> delta-Tocopherol (R07503, EC 5.5.1.24). Catalysed by tocopherol cyclase: AA650_24360.
Step 6: delta-Tocopherol <=> beta-Tocopherol. delta-Tocopherol + S-Adenosyl-L-methionine <=> beta-Tocopherol + S-Adenosyl-L-homocysteine (R07504, EC 2.1.1.95). Catalysed by tocopherol O-methyltransferase: AA650_08025.
Step 7: From the substrate of step 1: Geranylgeranyl diphosphate + Homogentisate <=> 6-Geranylgeranyl-2-methylbenzene-1,4-diol. Geranylgeranyl diphosphate + Homogentisate <=> Diphosphate + 6-Geranylgeranyl-2-methylbenzene-1,4-diol + CO2 (R10708, EC 2.5.1.116). Catalysed by homogentisate phytyltransferase / homogentisate geranylgeranyltransferase: ubiA.
Step 8: 6-Geranylgeranyl-2-methylbenzene-1,4-diol <=> 6-Geranylgeranyl-2,3-dimethylbenzene-1,4-diol. Reaction R10710. No gene is listed for this step.
Step 9: 6-Geranylgeranyl-2,3-dimethylbenzene-1,4-diol <=> gamma-Tocotrienol. gamma-Tocotrienol <=> 6-Geranylgeranyl-2,3-dimethylbenzene-1,4-diol (R10624, EC 5.5.1.24). Catalysed by tocopherol cyclase: AA650_24360.
Step 10: gamma-Tocotrienol <=> alpha-Tocotrienol. S-Adenosyl-L-methionine + gamma-Tocotrienol <=> S-Adenosyl-L-homocysteine + alpha-Tocotrienol (R10491, EC 2.1.1.95). Catalysed by tocopherol O-methyltransferase: AA650_08025.
Step 11: From the product of step 7: 6-Geranylgeranyl-2-methylbenzene-1,4-diol <=> delta-Tocotrienol. delta-Tocotrienol <=> 6-Geranylgeranyl-2-methylbenzene-1,4-diol (R10623, EC 5.5.1.24). Catalysed by tocopherol cyclase: AA650_24360.
Step 12: delta-Tocotrienol <=> beta-Tocotrienol. S-Adenosyl-L-methionine + delta-Tocotrienol <=> S-Adenosyl-L-homocysteine + beta-Tocotrienol (R10492, EC 2.1.1.95). Catalysed by tocopherol O-methyltransferase: AA650_08025.

## Reaction sequence 15 (genes listed for only part of it)
Step 1: 5-Phospho-alpha-D-ribose 1-diphosphate <=> 1-(5-Phospho-D-ribosyl)-ATP. 1-(5-Phospho-D-ribosyl)-ATP + Diphosphate <=> ATP + 5-Phospho-alpha-D-ribose 1-diphosphate (R01071, EC 2.4.2.17). Catalysed by ATP phosphoribosyltransferase: AA650_03280; ATP phosphoribosyltransferase regulatory subunit: AA650_10145.
Step 2: 1-(5-Phospho-D-ribosyl)-ATP <=> Phosphoribosyl-AMP. 1-(5-Phospho-D-ribosyl)-ATP + H2O <=> Phosphoribosyl-AMP + Diphosphate (R04035, EC 3.6.1.31). Catalysed by phosphoribosyl-AMP cyclohydrolase / phosphoribosyl-ATP pyrophosphohydrolase: AA650_21420.
Step 3: Phosphoribosyl-AMP <=> 5-(5-Phospho-D-ribosylaminoformimino)-1-(5-phosphoribosyl)-imidazole-4-carboxamide. Phosphoribosyl-AMP + H2O <=> 5-(5-Phospho-D-ribosylaminoformimino)-1-(5-phosphoribosyl)-imidazole-4-carboxamide (R04037, EC 3.5.4.19). Catalysed by phosphoribosyl-AMP cyclohydrolase: AA650_23180; phosphoribosyl-AMP cyclohydrolase / phosphoribosyl-ATP pyrophosphohydrolase: AA650_21420.
Step 4: 5-(5-Phospho-D-ribosylaminoformimino)-1-(5-phosphoribosyl)-imidazole-4-carboxamide <=> N-(5'-Phospho-D-1'-ribulosylformimino)-5-amino-1-(5''-phospho-D-ribosyl)-4-imidazolecarboxamide (R04640, EC 5.3.1.16). Catalysed by phosphoribosylformimino-5-aminoimidazole carboxamide ribotide isomerase: AA650_02425.
Step 5: N-(5'-Phospho-D-1'-ribulosylformimino)-5-amino-1-(5''-phospho-D-ribosyl)-4-imidazolecarboxamide <=> D-erythro-1-(Imidazol-4-yl)glycerol 3-phosphate. N-(5'-Phospho-D-1'-ribulosylformimino)-5-amino-1-(5''-phospho-D-ribosyl)-4-imidazolecarboxamide + L-Glutamine <=> D-erythro-1-(Imidazol-4-yl)glycerol 3-phosphate + 1-(5'-Phosphoribosyl)-5-amino-4-imidazolecarboxamide + L-Glutamate (R04558, EC 4.3.2.10). Catalysed by imidazole glycerol-phosphate synthase subunit HisF: AA650_24725; imidazole glycerol-phosphate synthase subunit HisH: AA650_25140.
Step 6: D-erythro-1-(Imidazol-4-yl)glycerol 3-phosphate <=> 3-(Imidazol-4-yl)-2-oxopropyl phosphate. D-erythro-1-(Imidazol-4-yl)glycerol 3-phosphate <=> 3-(Imidazol-4-yl)-2-oxopropyl phosphate + H2O (R03457, EC 4.2.1.19). Catalysed by imidazoleglycerol-phosphate dehydratase: AA650_08570.
Step 7: 3-(Imidazol-4-yl)-2-oxopropyl phosphate <=> L-Histidinol phosphate. L-Histidinol phosphate + 2-Oxoglutarate <=> 3-(Imidazol-4-yl)-2-oxopropyl phosphate + L-Glutamate (R03243, EC 2.6.1.9). Catalysed by histidinol-phosphate aminotransferase: AA650_11915.
Step 8: L-Histidinol phosphate <=> L-Histidinol. Reaction R03013. No gene is listed for this step.
Step 9: L-Histidinol <=> L-Histidinal. L-Histidinol + NAD+ <=> L-Histidinal + NADH + H+ (R03012, EC 1.1.1.23). Catalysed by histidinol dehydrogenase: AA650_18185.
Step 10: L-Histidinal <=> L-Histidine. L-Histidinal + H2O + NAD+ <=> L-Histidine + NADH + H+ (R01163, EC 1.1.1.23). Catalysed by histidinol dehydrogenase: AA650_18185.

## Reaction sequence 16
Step 1: Pyruvate <=> (S)-2-Acetolactate. (S)-2-Acetolactate + CO2 <=> 2 Pyruvate (R00226, EC 2.2.1.6). Catalysed by acetolactate synthase I/II/III large subunit: AA650_01475, AA650_06135; acetolactate synthase I/III small subunit: AA650_00200.

The pathway described above: Biosynthesis of secondary metabolites - Anabaena sp. WA102
KEGG pathway awa01110
Class: Pathway map
